The Consensus Genome-Scale Metabolic Model of Yeast (hongzhonglu/digital_cell_course), a genome-scale metabolic model of Saccharomyces cerevisiae S288C: subsystems with one or two reactions

1. 4-hydroxy-L-threonine synthase, EC 4.2.3.1
   4-(phosphonooxy)-L-threonine + H2O -> 4-hydroxy-L-threonine + phosphate  (cytoplasm)
   Genes: THR4 [YCR053W]
   Evidence: PMID 8082795
2. pyridoxamine phosphatase
   H2O + pyridoxamine 5'-phosphate -> phosphate + pyridoxamine  (cytoplasm)
Subsystem: Vitamin b6 metabolism

1. 8-amino-7-oxononanoate synthase
   H+ + L-alanine + pimeloyl-CoA -> 8-amino-7-oxononanoate + carbon dioxide + coenzyme A  (cytoplasm)
   Evidence: PMID 16269718
   Note: model.S(601,77) curated (PR #222)
2. biotin-[acetyl-CoA-carboxylase] ligase, EC 6.3.4.-, 6.3.4.10, 6.3.4.11, 6.3.4.15, 6.3.4.9
   ATP + biotin + H+ -> biotinyl-5'-AMP + diphosphate  (cytoplasm)
   Genes: BPL1 [YDL141W]
   Evidence: PMID 9688262
Subsystem: Biotin metabolism

1. 2,4-dienoyl-CoA reductase (trans-2,trans-4-tetradecadienoyl-CoA), EC 1.3.1.34
   H+ + NADPH + trans-2,trans-4-tetradecadienoyl-CoA -> NADP(+) + trans-tetradec-3-enoyl-CoA  (peroxisome)
   Genes: SPS19 [YNL202W]
   Evidence: PMID 12697341
Subsystem: Ascospore biosynthesis

1. superoxide:superoxide oxidoreductase, EC 1.15.1.1
   2 H+ + 2 superoxide -> hydrogen peroxide + oxygen  (mitochondrion)
   Genes: SOD2 [YHR008C]
   Note: added after new annotation (PR #142) | rxnDirection curated (PR #227)
2. superoxide:superoxide oxidoreductase, EC 1.15.1.1
   2 H+ + 2 superoxide -> hydrogen peroxide + oxygen  (cytoplasm)
   Genes: SOD1 [YJR104C]
   Note: added after new annotation (PR #142) | rxnDirection curated (PR #227)
Subsystem: Superoxide metabolism

1. Zinc transporter YKE4
   Zn(2+) [mitochondrion] <-> Zn(2+) [vacuole]
   Genes: ZRC1 [YMR243C] or COT1 [YOR316C]
   Note: added after new annotation (PR #142)
Subsystem: Transport [m, v]

1. succinate:NAD+ oxidoreductase, EC 1.3.1.6
   fumarate + H+ + NADH -> NAD + succinate  (mitochondrion)
   Genes: OSM1 [YJR051W]
   Note: added after new annotation (PR #142) | rxnDirection curated (PR #227)
Subsystem: Cellular response to anaerobic conditions

1. alkaline phosphatase, EC 3.1.3.-
   H2O + cysteamine S-phosphate -> phosphate + cysteamine  (cytoplasm)
   Note: added after the Biolog update (PR #149); rhea:37251;cysteamine S-phosphate_P Source
2. Cysteamine:oxygen oxidoreductase, EC 1.13.11.19
   oxygen + cysteamine -> H+ + hypotaurine  (cytoplasm)
   Note: added after the Biolog update (PR #149); rhea:14409;cysteamine S-phosphate_P Source
Subsystem: Taurine and hypotaurine metabolism